GCA_014131695.1 (dienerlab/2026_strain_course): UDP-alpha-D-galactose biosynthesis
Organism: an organism or community that the file does not name
3 reactions and 3 genes.

1. UDPglucose 4-epimerase, EC 5.1.3.2
   UDP-glucose <=> UDP-galactose  (cytosol)
   Genes: CP036346_1_1018 or CP036346_1_2416 or CP036346_1_862

2. UDP-N-acetyl-D-glucosamine 4-epimerase, EC 5.1.3.2
   UDP-N-acetylglucosamine <=> UDP-N-acetyl-D-galactosamine  (cytosol)
   Genes: CP036346_1_1018 or CP036346_1_2416 or CP036346_1_862

3. dTDPglucose 4-epimerase, EC 5.1.3.2
   dTDPglucose <=> dTDP-galactose  (cytosol)
   Genes: CP036346_1_1018 or CP036346_1_2416 or CP036346_1_862

Genes: CP036346_1_1018, CP036346_1_2416, CP036346_1_862